One subsystem of 2035835.0 (lanl/friendlyNets), a genome-scale metabolic model of Geodermatophilus chilensis: 15 reactions and 9 genes.
The model file names no subsystems; reactions are grouped by the subsystem or pathway that their identifiers have in BiGG, VMH, KEGG or MetaCyc, so a group may be only a fragment of its pathway.

1. CoA:apo-[acyl-carrier-protein] pantetheinephosphotransferase, EC 2.7.8.-, 2.7.8.7
   apo-ACP + CoA ⇌ Adenosine 3-5-bisphosphate + ACP  (cytosol)
   Genes: WP_100497357.1

2. ATP:pantothenate 4'-phosphotransferase, EC 2.7.1.33
   PAN + ATP → ADP + H+ + 4-phosphopantothenate  (cytosol)
   Genes: WP_100501621.1 or WP_100498336.1

3. (R)-4'-Phosphopantothenate:L-cysteine ligase, EC 6.3.2.5
   CTP + 4-phosphopantothenate + L-Cysteine → (R)-4'-Phosphopantothenoyl-L-cysteine + PPi + CMP + 2 H+  (cytosol)
   Genes: WP_100501015.1

4. N-[(R)-4'-Phosphopantothenoyl]-L-cysteine carboxy-lyase, EC 4.1.1.36
   H+ + (R)-4'-Phosphopantothenoyl-L-cysteine → CO2 + Phosphopantetheine  (cytosol)
   Genes: WP_100501015.1

5. ATP:pantetheine-4'-phosphate adenylyltransferase, EC 2.7.7.3
   Phosphopantetheine + ATP → PPi + Dephospho-CoA  (cytosol)
   Genes: WP_100497743.1

6. ATP:dephospho-CoA 3'-phosphotransferase, EC 2.7.1.24
   Dephospho-CoA + ATP → ADP + CoA + H+  (cytosol)
   Genes: WP_100498524.1

7. (R)-4'-Phosphopantothenate:L-cysteine ligase, EC 6.3.2.5, 6.3.2.51
   ATP + L-Cysteine + 4-phosphopantothenate → PPi + AMP + 2 H+ + (R)-4'-Phosphopantothenoyl-L-cysteine  (cytosol)
   Genes: WP_100501015.1

8. ATP:pantothenate 4'-phosphotransferase, EC 2.7.1.33
   N-Pantothenoylcysteine + ATP → ADP + H+ + (R)-4'-Phosphopantothenoyl-L-cysteine  (cytosol)
   Genes: WP_100501621.1

9. ATP:pantothenate 4'-phosphotransferase, EC 2.7.1.33, 2.7.1.34
   Pantetheine + ATP → ADP + H+ + Phosphopantetheine  (cytosol)
   Genes: WP_100501621.1 or WP_100498336.1

10. 2,3-Dihydroxy-3-methylbutanoate:NADP+ oxidoreductase (isomerizing), EC 1.1.1.86
   ALCTT + NADPH + H+ ⇌ NADP + 2,3-Dihydroxy-isovalerate  (cytosol)
   Genes: WP_100497774.1

11. 2,3-Dihydroxy-3-methylbutanoate hydro-lyase, EC 4.2.1.9
   2,3-Dihydroxy-isovalerate → 3-Methyl-2-oxobutanoate + H2O  (cytosol)
   Genes: WP_100497779.1

12. 5,10-Methylenetetrahydrofolate:3-methyl-2-oxobutanoate hydroxymethyltransferase, EC 2.1.2.11
   H2O + 3-Methyl-2-oxobutanoate + 5-10-Methylenetetrahydrofolate ⇌ 2-Dehydropantoate + Tetrahydrofolate  (cytosol)
   Genes: WP_100497518.1

13. (R)-Pantoate:NADP+ 2-oxidoreductase, EC 1.1.1.169
   NADPH + H+ + 2-Dehydropantoate → NADP + Pantoate  (cytosol)

14. ATP:(R)-pantoate 4-phosphotransferase, EC 2.7.1.169
   ATP + Pantoate → ADP + H+ + (2R)-2-hydroxy-3,3-dimethyl-4-(phosphonatooxy)butanoate  (cytosol)

15. (R)-4-phosphopantoate:beta-alanine ligase (AMP-forming), EC 6.3.2.36
   (2R)-2-hydroxy-3,3-dimethyl-4-(phosphonatooxy)butanoate + ATP + beta-Alanine → PPi + AMP + 2 H+ + 4-phosphopantothenate  (cytosol)

Genes: WP_100501015.1, WP_100497779.1, WP_100498524.1, WP_100497743.1, WP_100497357.1, WP_100501621.1, WP_100498336.1, WP_100497518.1, WP_100497774.1

Subsystem: Pantothenate and CoA biosynthesis